AGORA2 Streptococcus agalactiae GB00864: Tyrosine metabolism
Organism: Streptococcus agalactiae GB00864
3 reactions and 9 genes.

- 3,4-Dihydroxymandelaldehyde + H+ + NADH <=> 3,4-Dihydroxyphenylethyleneglycol + NAD+ in the cytosol. 3, 4-Dihydroxyphenylethyleneglycol:NAD+ Oxidoreductase (EC 1.1.1.1), encoded by SAG0340_RS114265 or QOR44_RS07990 [WP_001200719.1] or SAG0340_RS114270.
- ATP + H+ + Protein tyrosine <=> Protein Tyrosine Phosphate + ADP in the cytosol. ATP:[protein]-L-tyrosine O-phosphotransferase (receptor-type), encoded by WP_001215135.1 or WP_000884290.1 or WP_000162286.1 or WP_000728124.1.
- 2-Oxoglutarate + L-tyrosine <=> 3-(4-hydroxyphenyl)pyruvate + L-glutamate in the cytosol. Tyrosine Transaminase (EC 2.6.1.1, 2.6.1.5, 2.6.1.57, 2.6.1.9), encoded by 1154931.3.1386_18.peg or 1154931.3.493_21.peg.

Genes: SAG0340_RS114265, QOR44_RS07990, SAG0340_RS114270, WP_001215135.1, WP_000884290.1, WP_000162286.1, WP_000728124.1, 1154931.3.1386_18.peg, 1154931.3.493_21.peg